One subsystem of bin_148 (David-Lee86/min-com-choc), a genome-scale metabolic model of an organism or community that the file does not name: 3 reactions and 6 genes.

- H+ + sulfate + ATP → adenosine 5'-phosphosulfate + diphosphate in the cytosol. ATP:sulfate adenylyltransferase, encoded by (bin_148_contig5_116746_117204_-) or (bin_148_contig5_117201_117542_-) or (bin_148_contig5_115447_116625_-) or (bin_148_contig5_114760_115167_-).
- adenosine 5'-phosphosulfate + a reduced thioredoxin → sulfite + AMP + an oxidized thioredoxin + 2 H+ in the cytosol. AMP,sulfite:thioredoxin-disulfide oxidoreductase (adenosine-5'-phosphosulfate-forming), encoded by bin_148_contig5_117606_118292_-.
- sulfite + 3 NADPH + 5 H+ → hydrogen sulfide + 3 NADP+ + 3 H2O in the cytosol. hydrogen-sulfide:NADP+ oxidoreductase, encoded by bin_148_contig5_109707_111401_-.

Genes: bin_148_contig5_117606_118292_-, bin_148_contig5_116746_117204_-, bin_148_contig5_117201_117542_-, bin_148_contig5_115447_116625_-, bin_148_contig5_114760_115167_-, bin_148_contig5_109707_111401_-

Subsystem: assimilatory sulfate reduction III